One subsystem of Lactobacillus salivarius strain KLW004 (Tjmoutinho/Lactobacillus), a genome-scale metabolic model of Ligilactobacillus salivarius: 3 reactions and 2 genes.
The model file names no subsystems; reactions are grouped by the subsystem or pathway that their identifiers have in BiGG, VMH, KEGG or MetaCyc, so a group may be only a fragment of its pathway.

1. rxn03366, EC 1.2.1.-
   H2O + NADP + 5-(2'-Formylethyl)-4,6-dihydroxypicolinate <-> NADPH + 2 H+ + 5-(2'-Carboxyethyl)-4,6-dihydroxypicolinate  (cytosol)
   Genes: 1624__SBML_DOT]SBML_DOT__peg_._1212

2. rxn03365, EC 1.2.1.-
   H2O + NAD + 5-(2'-Formylethyl)-4,6-dihydroxypicolinate <-> NADH + 2 H+ + 5-(2'-Carboxyethyl)-4,6-dihydroxypicolinate  (cytosol)
   Genes: 1624__SBML_DOT]SBML_DOT__peg_._1212

3. Indole-3-acetamide amidohydrolase, EC 3.5.1.4
   H2O + Indole-3-acetamide -> NH3 + Indoleacetate  (cytosol)
   Genes: 1624__SBML_DOT]SBML_DOT__peg_._249

Genes: 1624__SBML_DOT]SBML_DOT__peg_._1212, 1624__SBML_DOT]SBML_DOT__peg_._249

Subsystem: Tryptophan metabolism